iPfu, Genome-scale metabolic model of Pyrococcus furiosus Strain DSM 3638 (zhanglab/GEM-iPfu): Exchange and demand reactions
Organism: an organism or community that the file does not name
77 reactions.

Boundary reactions, extracellular space, leaves the system: 1,4-Butanediol (14BD); CO2; Ammonia; Acetate; Succinate; Urea; Sulfur; Propionate (n-C3:0); Acetone; Hydrogen; Hydrogen sulfide; Acetoin; Ethanol; Indole-3-acetate; 4-Hydroxybutanoate (4HB); 3-Hydroxypropanoate (3HP); 2-Propanol; 2-Methylpropanoate; 2,3-Butanediol; Propanol; Phenylacetic acid; Isoamyl alcohol; Ferrous ion (2+).
Boundary reactions, extracellular space, both ways: H2O; Phosphate; L-Glutamic acid (Glu-L); L-Glycine (Gly-L); Zinc; L-Alanine (Ala-L); L-Lysine (lys-L); L-Aspartic acid (Asp-L); Sulfate; L-Arginine (Arg-L); L-Glutamine (Gln-L); L-Serine (Ser-L); Copper; L-Methionine (Met-L); Calcium; L-Tryptophan (Trp-L); L-Phenylalanine (Phe-L); Proton (H+); L-Tyrosine (Tyr-L); L-Cysteine (Cys-L); Biotin; L-Leucine (Leu-L); L-Histidine (His-L); L-Proline (Pro-L); L-Asparagine (Asn-L); Nicotinamide; Cobalt ion; L-Valine (Val-L); Cellobiose; L-Threonine (Thr-L); potassium; Riboflavin; Magnesium; Pyridoxine; Thiamine; L-Isoleucine (Ile-L); Folate; 4-Aminobenzoate (4ABZ); Chloride; Pantothenate; Sodium; Ammonium; Vitamin B12; Molybdate; Boric acid; Ferric ion, (Fe3+); (R)-Lipoate; Nickel(2+); Manganese (2+); Tungstenate; CID104727.
Boundary reactions, cytosol, leaves the system: Thioglycolate; L,L-di-myo-inositol 1,3'-phosphate (DIP); Mannosylglycerate (MG).